# Triacylglycerol Degradation TG(16:0/20:0/20:1(13Z)) (SMP0012561, PW013424)

Organism: Arabidopsis thaliana
Category: Metabolite Pathway / Metabolic

## Summary
In higher plants, the primary seed storage reserve is triacylglycerol rather than carbohydrates. Thus, triacylglycerol degradation is an important pathway from which plants obtain energy for growth. First, triacylglycerol lipase, an enzyme localized to the oil body (storage vacuole) membrane, catalyzes the conversion of a triglyceride into a 1,2-diglyceride. Second, the predicted enzyme diglyceride lipase (coloured orange in the image) is theorized to catalyze the conversion of a 1,2-diglyceride iinto a 2-acylglycerol. Third, a 2-acylglycerol is spontaneously converted into a 1-monoglyceride. Fourth, acylhydrolase catalyzes the conversion of a 1-monoglyceride into glycerol. Fifth, glycerol kinase catalyzes the conversion of glycerol into glycerol 3-phosphate. Sixth, glycerol-3-phosphate dehydrogenase (coloured dark green in the image), localized to the mitochondrial inner membrane, catalyzes the conversion of glycerol 3-phosphate into glycerone phosphate.

## Steps
1. Water + TG(16:0/20:0/20:1(13Z)) => DG(16:0/20:0/0:0) + Hydrogen Ion + Paullinic acid; enzyme: triacylglycerol lipase (SDP1); EC 3.1.1.3
2. Water + DG(16:0/20:0/0:0) => MG(0:0/20:0/0:0) + Palmitic acid + Hydrogen Ion; enzyme: diglyceride lipase (?); EC 3.1.1.34/3.1.1.79
3. MG(0:0/20:0/0:0) => MG(20:0/0:0/0:0); spontaneous
4. Water + MG(20:0/0:0/0:0) => Glycerol + Arachidic acid + Hydrogen Ion; enzyme: acylhydrolase (DSEL); EC 3.1.1.23
5. Glycerol + Adenosine triphosphate <=> Adenosine diphosphate + Hydrogen Ion + Glycerol 3-phosphate; enzyme: glycerol kinase (NHO1); EC 2.7.1.30
6. Transport: Glycerol 3-phosphate [Cytosol] => Glycerol 3-phosphate [Mitochondrial Inner Membrane]; transporter: glycerol 3-phosphate transporter (?)
7. Glycerol 3-phosphate + an electron-transfer quinone => Glycerone phosphate + electron-transfer quinol; enzyme: glycerol-3-phosphate dehydrogenase (SDP6); EC 1.1.5.3

## Linked pathways
diacylglycerol and triacylglycerol biosynthesis via TG(16:0/20:0/20:1(13Z))

## Proteins
glycerol kinase (NHO1, Q9M8L4); acylhydrolase (DSEL, O49523); glycerol 3-phosphate transporter (?, Z0Z000); glycerol-3-phosphate dehydrogenase (SDP6, Q9SS48); diglyceride lipase (?, Z0Z000); triacylglycerol lipase (SDP1, Q9LZA6)

## Metabolites
Adenosine diphosphate; Adenosine triphosphate; Arachidic acid; DG(16:0/20:0/0:0); Glycerol; Glycerol 3-phosphate; Glycerone phosphate; Hydrogen Ion; MG(0:0/20:0/0:0); MG(20:0/0:0/0:0); Palmitic acid; Paullinic acid; TG(16:0/20:0/20:1(13Z)); Water; an electron-transfer quinone; electron-transfer quinol

## References
PMID 22303259, PMID 21477884, PMID 14756771, PMID 12586344, PMID 11130712, PMID 27862469, PMID 11130713